One subsystem of Model Exported from COBRA Toolbox (emilpaulitz/PCM), a genome-scale metabolic model of an organism or community that the file does not name: 4 reactions and 3 genes.

1. GTP:uridine 5'-phosphotransferase, EC 2.7.1.48
   Uridine + Guanosine triphosphate + 4.70573 prot_Q9LK34 → H+, proton + Uridine 5-phosphate + Guanosine diphosphate  (chloroplast)
   Genes: At3g27190
   Note: Imported from aragem model, gpr from Uniprot

2. UMP:diphosphate phospho-alpha-D-ribosyltransferase, EC 2.4.2.9
   Diphosphate, Pyrophosphate + Uridine 5-phosphate + 1.46607 prot_Q9M336 → 5-Phosphoribosyl 1-pyrophosphate + Uracil  (chloroplast)
   Genes: At3g53900

3. UMP:diphosphate phospho-alpha-D-ribosyltransferase (reversible), EC 2.4.2.9
   5-Phosphoribosyl 1-pyrophosphate + Uracil + 1.46607 prot_Q9M336 → Diphosphate, Pyrophosphate + Uridine 5-phosphate  (chloroplast)
   Genes: At3g53900

4. GTP:uridine 5'-phosphotransferase, EC 2.7.1.48
   Uridine + Guanosine triphosphate + 4.72483 prot_Q9FKS0 → H+, proton + Uridine 5-phosphate + Guanosine diphosphate  (chloroplast)
   Genes: At5g40870
   Note: Imported from aragem model, gpr from Uniprot

Genes: At3g53900, At3g27190, At5g40870

Subsystem: MetaCyc:pyrimidine salvage pathway